# Cardiolipin Biosynthesis CL(18:2(9Z,12Z)/18:2(9Z,12Z)/20:4(5Z,8Z,11Z,14Z)/18:2(9Z,12Z)) (SMP0079614, PW080630)

Organism: Bos taurus
Category: Metabolic

## Summary
Cardiolipin (CL) is an important component of the inner mitochondrial membrane where it constitutes about 20% of the total lipid composition. It is essential for the optimal function of numerous enzymes that are involved in mitochondrial energy metabolism. (Wikipedia) Cardiolipin biosynthesis occurs mainly in the mitochondria, but there also exists an alternative synthesis route for CDP-diacylglycerol that takes place in the endoplasmic reticulum. This second route may supplement this pathway. All membrane-localized enzymes are coloured dark green in the image. First, dihydroxyacetone phosphate (or glycerone phosphate) from glycolysis is used by the cytosolic enzyme glycerol-3-phosphate dehydrogenase [NAD(+)] to synthesize sn-glycerol 3-phosphate. Second, the mitochondrial outer membrane enzyme glycerol-3-phosphate acyltransferase esterifies an acyl-group to the sn-1 position of sn-glycerol 3-phosphate to form 1-acyl-sn-glycerol 3-phosphate (lysophosphatidic acid or LPA). Third, the enzyme 1-acyl-sn-glycerol-3-phosphate acyltransferase converts LPA into phosphatidic acid (PA or 1,2-diacyl-sn-glycerol 3-phosphate) by esterifying an acyl-group to the sn-2 position of the glycerol backbone. PA is then transferred to the inner mitochondrial membrane to continue cardiolipin synthesis. Fourth, magnesium-dependent phosphatidate cytidylyltransferase catalyzes the conversion of PA into CDP-diacylglycerol. Fifth, CDP-diacylglycerol--glycerol-3-phosphate 3-phosphatidyltransferase synthesizes phosphatidylglycerophosphate (PGP). Sixth, phosphatidylglycerophosphatase and protein-tyrosine phosphatase dephosphorylates PGP to form phosphatidylglycerol (PG). Last, cardiolipin synthase catalyzes the synthesis of cardiolipin by transferring a phosphatidyl group from a second CDP-diacylglycerol to PG. It requires a divalent metal cation cofactor.

## Reactions
1. NADH + Dihydroxyacetone phosphate + Hydrogen Ion => NAD + Glycerol 3-phosphate; enzyme: Glycerol-3-phosphate dehydrogenase [NAD(+)], cytoplasmic (GPD1)
2. Linoleoyl-CoA + Glycerol 3-phosphate => Coenzyme A + LPA(18:2(9Z,12Z)/0:0); enzyme: Dihydroxyacetone phosphate acyltransferase (GNPAT)
3. Linoleoyl-CoA + LPA(18:2(9Z,12Z)/0:0) => Coenzyme A + PA(18:2(9Z,12Z)/18:2(9Z,12Z)); enzyme: 1-acyl-sn-glycerol-3-phosphate acyltransferase delta (AGPAT4)
4. Transport: PA(18:2(9Z,12Z)/18:2(9Z,12Z)) [Mitochondrial Outer Membrane] => PA(18:2(9Z,12Z)/18:2(9Z,12Z)) [Mitochondrial Inner Membrane]
5. Cytidine triphosphate + PA(18:2(9Z,12Z)/18:2(9Z,12Z)) => CDP-DG(18:2(9Z,12Z)/18:2(9Z,12Z)) + Pyrophosphate; enzyme: Phosphatidate cytidylyltransferase 2 (CDS2); EC 2.7.7.41
6. CDP-DG(18:2(9Z,12Z)/18:2(9Z,12Z)) + Glycerol 3-phosphate => Cytidine monophosphate + PGP(18:2(9Z,12Z)/18:2(9Z,12Z)); enzyme: CDP-diacylglycerol--glycerol-3-phosphate 3-phosphatidyltransferase, mitochondrial (PGS1); EC 2.7.8.5
7. Water + PGP(18:2(9Z,12Z)/18:2(9Z,12Z)) => Phosphate + PG(18:2(9Z,12Z)/18:2(9Z,12Z)); enzyme: Protein tyrosine phosphatase, mitochondrial 1 (PTPMT1)
8. CDP-DG(20:4(5Z,8Z,11Z,14Z)/18:2(9Z,12Z)) + PG(18:2(9Z,12Z)/18:2(9Z,12Z)) => Cytidine monophosphate + CL(18:2(9Z,12Z)/18:2(9Z,12Z)/20:4(5Z,8Z,11Z,14Z)/18:2(9Z,12Z)); enzyme: CRLS1 protein (CRLS1)

## Linked pathways
Glycolysis via Dihydroxyacetone phosphate

## Proteins
Glycerol-3-phosphate dehydrogenase [NAD(+)], cytoplasmic (GPD1, Q5EA88); Phosphatidate cytidylyltransferase 2 (CDS2, A0JNC1); Dihydroxyacetone phosphate acyltransferase (GNPAT, A4IF87); CDP-diacylglycerol--glycerol-3-phosphate 3-phosphatidyltransferase, mitochondrial (PGS1, Q2KJ28); CRLS1 protein (CRLS1, A5PJS7); Protein tyrosine phosphatase, mitochondrial 1 (PTPMT1, Q2NKZ7); 1-acyl-sn-glycerol-3-phosphate acyltransferase delta (AGPAT4, Q5E9R2)

## Metabolites
CDP-DG(18:2(9Z,12Z)/18:2(9Z,12Z)); CDP-DG(20:4(5Z,8Z,11Z,14Z)/18:2(9Z,12Z)); CL(18:2(9Z,12Z)/18:2(9Z,12Z)/20:4(5Z,8Z,11Z,14Z)/18:2(9Z,12Z)); Coenzyme A; Cytidine monophosphate; Cytidine triphosphate; Dihydroxyacetone phosphate; Glycerol 3-phosphate; Hydrogen Ion; LPA(18:2(9Z,12Z)/0:0); Linoleoyl-CoA; NAD; NADH; PA(18:2(9Z,12Z)/18:2(9Z,12Z)); PG(18:2(9Z,12Z)/18:2(9Z,12Z)); PGP(18:2(9Z,12Z)/18:2(9Z,12Z)); Phosphate; Pyrophosphate; Water